Phosphatidylcholine Biosynthesis PC(18:1(9Z)/20:3(8Z,11Z,14Z)) (SMP0014435, PW015306)

Organism: Homo sapiens
Category: Metabolic

Description:
Phosphatidylcholines (PC) are a class of phospholipids that incorporate a phosphocholine headgroup into a diacylglycerol backbone. They are the most abundant phospholipid in eukaryotic cell membranes and has both structural and signalling roles. In eukaryotes, there exist two phosphatidylcholine biosynthesis pathways: the Kennedy pathway and the methylation pathway. The Kennedy pathway begins with the direct phosphorylation of free choline into phosphocholine followed by conversion into CDP-choline and subsequently phosphatidylcholine. It is the major synthesis route in animals. The methylation pathway involves the 3 successive methylations of phosphatidylethanolamine to form phosphatidylcholine. The first reaction of the Kennedy pathway involves the cytosol-localized enzyme choline/ethanolamine kinase catalyzing the conversion of choline into phosphocholine. Second, choline-phosphate cytidylyltransferase, localized to the endoplasmic reticulum membrane, catalyzes the conversion of phosphocholine to CDP-choline. Last, choline/ethanolaminephosphotransferase catalyzes phosphatidylcholine biosynthesis from CDP-choline. It requires either magnesium or manganese ions as cofactors. A parallel Kennedy pathway forms phosphatidylethanolamine from ethanolamine - the only difference being a different enzyme, ethanolamine-phosphate cytidylyltransferase, catalyzing the second step. Phosphatidylethanolamine is also synthesized from phosphatidylserine in the mitochondrial membrane by phosphatidylserine decarboxylase. Phosphatidylethanolamine funnels into the methylation pathway in which phosphatidylethanolamine N-methyltransferase (PEMT) then catalyzes three sequential N-methylation steps to convert phosphatidylethanolamine to phosphatidylcholine. PEMT uses S-adenosyl-L-methionine as a methyl donor.

Reactions and transport:
1. Ethanolamine + Adenosine triphosphate => Adenosine diphosphate + Hydrogen Ion + O-Phosphoethanolamine; catalysed by Choline kinase alpha (CHKA); EC 2.7.1.82
2. Cytidine triphosphate + O-Phosphoethanolamine => CDP-Ethanolamine + Pyrophosphate; catalysed by Ethanolamine-phosphate cytidylyltransferase (PCYT2); EC 2.7.7.14
3. DG(18:1(9Z)/20:3(8Z,11Z,14Z)/0:0) + CDP-Ethanolamine => Cytidine monophosphate + PE(18:1(9Z)/20:3(8Z,11Z,14Z)); catalysed by Choline/ethanolaminephosphotransferase 1 (CEPT1)
4. PE(18:1(9Z)/20:3(8Z,11Z,14Z)) + S-Adenosylmethionine => S-Adenosylhomocysteine + PE-NMe(18:1(9Z)/20:3(8Z,11Z,14Z)); catalysed by Phosphatidylethanolamine N-methyltransferase (PEMT)
5. PE-NMe(18:1(9Z)/20:3(8Z,11Z,14Z)) + S-Adenosylmethionine => S-Adenosylhomocysteine + PE-NMe2(18:1(9Z)/20:3(8Z,11Z,14Z)); catalysed by Phosphatidylethanolamine N-methyltransferase (PEMT); EC 2.1.1.71
6. PE-NMe2(18:1(9Z)/20:3(8Z,11Z,14Z)) + S-Adenosylmethionine => S-Adenosylhomocysteine + PC(18:1(9Z)/20:3(8Z,11Z,14Z)); catalysed by Phosphatidylethanolamine N-methyltransferase (PEMT); EC 2.1.1.71
7. Choline + Adenosine triphosphate => Adenosine diphosphate + Phosphorylcholine; catalysed by Choline kinase alpha (CHKA)
8. Cytidine triphosphate + Phosphorylcholine => CDP-Choline + Pyrophosphate; catalysed by Choline-phosphate cytidylyltransferase A (PCYT1A); EC 2.7.7.15
9. DG(18:1(9Z)/20:3(8Z,11Z,14Z)/0:0) + CDP-Choline => Cytidine monophosphate + Hydrogen Ion + PC(18:1(9Z)/20:3(8Z,11Z,14Z)); catalysed by Choline/ethanolaminephosphotransferase 1 (CEPT1)
10. PS(18:1(9Z)/20:3(8Z,11Z,14Z)) => PE(18:1(9Z)/20:3(8Z,11Z,14Z)) + Carbon dioxide; catalysed by Phosphatidylserine decarboxylase proenzyme (PISD)

Proteins:
Phosphatidylethanolamine N-methyltransferase (PEMT, Q9UBM1); Phosphatidylserine decarboxylase proenzyme (PISD, Q9UG56); Ethanolamine-phosphate cytidylyltransferase (PCYT2, Q99447); Choline/ethanolaminephosphotransferase 1 (CEPT1, Q9Y6K0); Choline kinase alpha (CHKA, P35790); Choline-phosphate cytidylyltransferase A (PCYT1A, P49585)

Metabolites:
Adenosine diphosphate; Adenosine triphosphate; CDP-Choline; CDP-Ethanolamine; Carbon dioxide; Choline; Cytidine monophosphate; Cytidine triphosphate; DG(18:1(9Z)/20:3(8Z,11Z,14Z)/0:0); Ethanolamine; Hydrogen Ion; O-Phosphoethanolamine; PC(18:1(9Z)/20:3(8Z,11Z,14Z)); PE(18:1(9Z)/20:3(8Z,11Z,14Z)); PE-NMe(18:1(9Z)/20:3(8Z,11Z,14Z)); PE-NMe2(18:1(9Z)/20:3(8Z,11Z,14Z)); PS(18:1(9Z)/20:3(8Z,11Z,14Z)); Phosphorylcholine; Pyrophosphate; S-Adenosylhomocysteine; S-Adenosylmethionine

References:
PMID 19915674, PMID 22791820, PMID 10893425, PMID 24387990, PMID 24387991, PMID 7918629, PMID 9083101, PMID 14702039